mutant_rpe (IdunBurgos/SteadierCom-Case-Studies): Valine, leucine, and isoleucine metabolism
Organism: an organism or community that the file does not name
16 reactions and 14 genes.
The model file names no subsystems; reactions are grouped by the subsystem or pathway that their identifiers have in BiGG, VMH, KEGG or MetaCyc, so a group may be only a fragment of its pathway.

- 3-Carboxy-2-hydroxy-4-methylpentanoate + Nicotinamide adenine dinucleotide -> 3-Carboxy-4-methyl-2-oxopentanoate + H+ + Nicotinamide adenine dinucleotide - reduced in the cytosol. 3-isopropylmalate dehydrogenase (EC 1.1.1.85), encoded by leuB.
- 3-Carboxy-4-methyl-2-oxopentanoate + H+ -> 4-Methyl-2-oxopentanoate + CO2 in the cytosol. 2-Oxo-4-methyl-3-carboxypentanoate decarboxylation (EC 1.1.1.85), spontaneous (no gene).
- 4-Methyl-2-oxopentanoate + L-Glutamate -> 2-Oxoglutarate + L-Leucine in the cytosol. Leucine transaminase (irreversible) (EC 2.6.1.42, 2.6.1.6, 2.6.1.67), encoded by ilvE or tyrB.
- 2-Oxoglutarate + L-Isoleucine <-> (S)-3-Methyl-2-oxopentanoate + L-Glutamate in the cytosol. Isoleucine transaminase (EC 2.6.1.42), encoded by ilvE.
- 2-Oxoglutarate + L-Valine <-> 3-Methyl-2-oxobutanoate + L-Glutamate in the cytosol. Valine transaminase (EC 2.6.1.42, 2.6.1.6), encoded by ilvE.
- 3-Methyl-2-oxobutanoate + Acetyl-CoA + H2O -> 3-Carboxy-3-hydroxy-4-methylpentanoate + Coenzyme A + H+ in the cytosol. 2-isopropylmalate synthase (EC 2.3.3.13), encoded by leuA.
- 2-Isopropylmaleate + H2O <-> 3-Carboxy-3-hydroxy-4-methylpentanoate in the cytosol. 2-isopropylmalate hydratase (EC 4.2.1.33), encoded by leuD and leuC.
- 3-Methyl-2-oxobutanoate + L-Alanine <-> Pyruvate + L-Valine in the cytosol. Valine-pyruvate aminotransferase (EC 2.6.1.66), encoded by avtA.
- 2-Oxobutanoate + H+ + Pyruvate -> (S)-2-Aceto-2-hydroxybutanoate + CO2 in the cytosol. 2-aceto-2-hydroxybutanoate synthase (EC 2.2.1.6), encoded by (ilvN and ilvB) or (ilvI and ilvH).
- (S)-2-Aceto-2-hydroxybutanoate + H+ + Nicotinamide adenine dinucleotide phosphate - reduced <-> (R)-2,3-Dihydroxy-3-methylpentanoate + Nicotinamide adenine dinucleotide phosphate in the cytosol. Ketol-acid reductoisomerase (2-Acetolactate) (EC 1.1.1.86), encoded by ilvC.
- (R)-2,3-Dihydroxy-3-methylpentanoate -> (S)-3-Methyl-2-oxopentanoate + H2O in the cytosol. Dihydroxy-acid dehydratase (2,3-dihydroxy-3-methylpentanoate) (EC 4.2.1.9), encoded by ilvD.
- H+ + 2 Pyruvate -> (S)-2-Acetolactate + CO2 in the cytosol. Acetolactate synthase (EC 2.2.1.6), encoded by (ilvI and ilvH) or (ilvN and ilvB).
- (R)-2,3-Dihydroxy-3-methylbutanoate + Nicotinamide adenine dinucleotide phosphate <-> (S)-2-Acetolactate + H+ + Nicotinamide adenine dinucleotide phosphate - reduced in the cytosol. Ketol-acid reductoisomerase (2,3-dihydroxy-3-methylbutanoate) (EC 1.1.1.86, 1.1.1.383), encoded by ilvC.
- (R)-2,3-Dihydroxy-3-methylbutanoate -> 3-Methyl-2-oxobutanoate + H2O in the cytosol. Dihydroxy-acid dehydratase (2,3-dihydroxy-3-methylbutanoate) (EC 4.2.1.9), encoded by ilvD.
- 3-Carboxy-2-hydroxy-4-methylpentanoate <-> 2-Isopropylmaleate + H2O in the cytosol. 3-isopropylmalate dehydratase (EC 4.2.1.33), encoded by leuD and leuC.
- L-Threonine -> 2-Oxobutanoate + Ammonium in the cytosol. L-threonine deaminase (EC 4.3.1.19), encoded by ilvA.